EColiCore2 (ECC2) (cnapy-org/CNApy): genome-scale metabolic model of Escherichia coli str. K-12 substr. MG1655
File ECC2_model.sbml.gz in the GitHub repository cnapy-org/CNApy.

The model has 500 reactions, 487 metabolites and 504 genes. Metabolites by compartment: cytosol 422, periplasm 36, extracellular space 29.
The model file names no subsystems; reactions are grouped by the subsystem or pathway that their identifiers have in BiGG, VMH, KEGG or MetaCyc, so a group may be only a fragment of its pathway.

Subsystems (reactions, genes):
- Cofactor and Prosthetic Group Biosynthesis: 106, 103
- Membrane Lipid Metabolism: 31, 12
- Exchange and demand reactions: 30, 0
- Transport, Outer Membrane Porin: 28, 7
- Nucleotide Salvage Pathway: 24, 20
- Cell Envelope Biosynthesis: 23, 23
- Purine and Pyrimidine Biosynthesis: 21, 19
- Transport, Inner Membrane: 19, 20
- Tyrosine, Tryptophan, and Phenylalanine Metabolism: 18, 22
- Valine, leucine, and isoleucine metabolism: 16, 15
- Inorganic Ion Transport and Metabolism: 16, 23
- Glycolysis / Gluconeogenesis: 14, 25
- Arginine and proline metabolism: 12, 13
- Glycerophospholipid metabolism: 12, 7
- Threonine and Lysine Metabolism: 12, 13
- Lipopolysaccharide Biosynthesis / Recycling: 12, 16
- Citric Acid Cycle: 10, 17
- Histidine metabolism: 10, 9
- Pentose phosphate pathway: 10, 13
- Methionine Metabolism: 9, 9
- Oxidative Phosphorylation: 9, 38
- Alternate Carbon Metabolism: 7, 12
- Pyruvate metabolism: 7, 34
- Cysteine Metabolism: 6, 12
- Folate Metabolism: 6, 7
- Anaplerotic Reactions: 6, 7
- Glycine and Serine Metabolism: 4, 4
- Alanine and Aspartate Metabolism: 3, 4
- Exchange/demand reaction: 2, 0
- Reactions with no subsystem: 2, 4
- Glutamate metabolism: 2, 3
- Glyoxylate Metabolism: 2, 2
- Methylglyoxal Metabolism: 2, 1
- Murein Biosynthesis: 2, 6
- glycerol degradation I: 1, 0
- Biomass and maintenance functions: 1, 0
- Nitrogen metabolism: 1, 3
- Iron uptake and metabolism: 1, 3
- Butanoate metabolism: 1, 2
- Respiration: 1, 0
- Sulfur metabolism: 1, 0

Biomass reaction Ec_biomass_iJO1366_core_53p95M: 0.000223 10-Formyltetrahydrofolate [cytosol] + 2.6e-05 [2Fe-2S] iron-sulfur cluster [cytosol] + 0.000223 2-Octaprenyl-6-hydroxyphenol [cytosol] + 0.00026 [4Fe-4S] iron-sulfur cluster [cytosol] + 0.51369 L-Alanine [cytosol] + 0.000223 S-Adenosyl-L-methionine [cytosol] + 0.29579 L-Arginine [cytosol] + 0.24105 L-Asparagine [cytosol] + 0.24105 L-Aspartate [cytosol] + 54.1248 ATP [cytosol] + 0.000122 Bis-molybdopterin guanine dinucleotide [cytosol] + 2e-06 Biotin [cytosol] + 0.005205 Calcium [cytosol] + 0.005205 Chloride [cytosol] + 0.000576 Coenzyme A [cytosol] + 2.5e-05 Co2+ [cytosol] + 0.13351 CTP [cytosol] + 0.000709 Copper [cytosol] + 0.09158 L-Cysteine [cytosol] + 0.026166 DATP [cytosol] + 0.027017 DCTP [cytosol] + 0.027017 DGTP [cytosol] + 0.026166 DTTP [cytosol] + 0.000223 Flavin adenine dinucleotide oxidized [cytosol] + 0.006715 Fe2+ [cytosol] + 0.007808 Iron (Fe3+) [cytosol] + 0.26316 L-Glutamine [cytosol] + 0.26316 L-Glutamate [cytosol] + 0.61264 Glycine [cytosol] + 0.2151 GTP [cytosol] + 48.6015 H2O [cytosol] + 0.094738 L-Histidine [cytosol] + 0.29053 L-Isoleucine [cytosol] + 0.19519 Potassium [cytosol] + 0.45053 L-Leucine [cytosol] + 0.34316 L-Lysine [cytosol] + 0.15369 L-Methionine [cytosol] + 0.008675 Magnesium [cytosol] + 0.000223 5,10-Methylenetetrahydrofolate [cytosol] + 0.000691 Manganese [cytosol] + 7e-06 Molybdate [cytosol] + 0.001831 Nicotinamide adenine dinucleotide [cytosol] + 0.000447 Nicotinamide adenine dinucleotide phosphate [cytosol] + 0.013013 Ammonium [cytosol] + 0.000323 Nickel [cytosol] + 0.017868 Phosphatidylethanolamine (dihexadecanoyl, n-C16:0) [cytosol] + 0.054154 Phosphatidylethanolamine (dihexadec-9enoyl, n-C16:1) [cytosol] + 0.18527 L-Phenylalanine [cytosol] + 0.000223 Protoheme [cytosol] + 0.22106 L-Proline [cytosol] + 0.000223 Pyridoxal 5'-phosphate [cytosol] + 0.000223 Riboflavin [cytosol] + 0.21579 L-Serine [cytosol] + 0.000223 Siroheme [cytosol] + 0.004338 Sulfate [cytosol] + 0.000223 5,6,7,8-Tetrahydrofolate [cytosol] + 0.000223 Thiamine diphosphate [cytosol] + 0.25369 L-Threonine [cytosol] + 0.056843 L-Tryptophan [cytosol] + 0.1379 L-Tyrosine [cytosol] + 5.5e-05 Undecaprenyl diphosphate [cytosol] + 0.1441 UTP [cytosol] + 0.42316 L-Valine [cytosol] + 0.000341 Zinc [cytosol] + 0.019456 KDO(2)-lipid IV(A) [extracellular space] + 0.013894 Two disacharide linked murein units, pentapeptide crosslinked tetrapeptide (A2pm->D-ala) (middle of chain) [periplasm] + 0.045946 Phosphatidylethanolamine (dihexadecanoyl, n-C16:0) [periplasm] + 0.02106 Phosphatidylethanolamine (dihexadec-9enoyl, n-C16:1) [periplasm] => 53.95 ADP [cytosol] + 53.95 H+ [cytosol] + 53.9457 Phosphate [cytosol] + 0.7739 Diphosphate [cytosol] + Biomass pseudo-metabolite [cytosol]